Cell Envelope Biosynthesis in an organism or community that the file does not name
Subsystem of gapfilled (petemeng/metagenomics-best-practices), a genome-scale metabolic model of an organism or community that the file does not name. It holds 26 reactions and 15 genes.
The model file names no subsystems; reactions are grouped by the subsystem or pathway that their identifiers have in BiGG, VMH, KEGG or MetaCyc, so a group may be only a fragment of its pathway.

reaction | equation | compartment | EC | gene rule | PMID
D-alanine-D-alanine ligase (reversible) | 2 D-Alanine + ATP <-> ADP + D-Alanyl-D-alanine + H+ + Phosphate | cytosol | 6.3.2.4 | SGB_024__k141_55716_82 or SGB_024__k141_8671_19 | -
UDP-N-acetylmuramoyl-L-alanyl-D-glutamyl-meso-2,6-diaminopimeloyl-D-alanyl-D-alanine synthetase | D-Alanyl-D-alanine + ATP + UDP-N-acetylmuramoyl-L-alanyl-D-gamma-glutamyl-meso-2,6-diaminopimelate -> ADP + H+ + Phosphate + UDP-N-acetylmuramoyl-L-alanyl-D-glutamyl-meso-2,6-diaminopimeloyl-D-alanyl-D-alanine | cytosol | 6.3.2.10 | - | -
Phospho-N-acetylmuramoyl-pentapeptide-transferase (meso-2,6-diaminopimelate) | Undecaprenyl phosphate + UDP-N-acetylmuramoyl-L-alanyl-D-glutamyl-meso-2,6-diaminopimeloyl-D-alanyl-D-alanine -> Undecaprenyl-diphospho-N-acetylmuramoyl-L-alanyl-D-glutamyl-meso-2,6-diaminopimeloyl-D-alanyl-D-alanine + UMP | cytosol | 2.7.8.13 | - | -
UDP-N-acetylglucosamine-N-acetylmuramyl-(pentapeptide)pyrophosphoryl-undecaprenol N-acetylglucosamine transferase | UDP-N-acetyl-D-glucosamine + Undecaprenyl-diphospho-N-acetylmuramoyl-L-alanyl-D-glutamyl-meso-2,6-diaminopimeloyl-D-alanyl-D-alanine -> H+ + Undecaprenyl-diphospho-N-acetylmuramoyl-(N-acetylglucosamine)-L-ala-D-glu-meso-2,6-diaminopimeloyl-D-ala-D-ala + UDP | cytosol | 2.4.1.227 | - | -
Fatty-acid-CoA thioesterase (dodecanoate) | Dodecanoyl-CoA (n-C12:0CoA) + H2O -> CoA + Dodecanoate (n-C12:0) + H+ | cytosol | 3.1.2.2 | - | -
Acyl-[acyl-carrier-protein] synthetase  (n-C12:0) | Acyl carrier protein + ATP + Dodecanoate (n-C12:0) -> AMP + Dodecanoyl-ACP (n-C12:0ACP) + Diphosphate | cytosol | 6.2.1. | SGB_024__k141_24255_4 | -
Glucosamine-1-phosphate N-acetyltransferase | Acetyl-CoA + D-Glucosamine 1-phosphate -> N-Acetyl-D-glucosamine 1-phosphate + CoA + H+ | cytosol | 2.3.1.157, 2.3.1.4 | SGB_024__k141_38992_60 | -
UDP-N-acetylglucosamine diphosphorylase | N-Acetyl-D-glucosamine 1-phosphate + H+ + UTP -> Diphosphate + UDP-N-acetyl-D-glucosamine | cytosol | 2.7.7.23 | SGB_024__k141_38992_60 | -
UDP-N-acetylglucosamine 1-carboxyvinyltransferase | Phosphoenolpyruvate + UDP-N-acetyl-D-glucosamine -> Phosphate + UDP-N-acetyl-3-O-(1-carboxyvinyl)-D-glucosamine | cytosol | 2.5.1.7 | SGB_024__k141_48847_11 | -
UDP-N-acetylenolpyruvoylglucosamine reductase | H+ + NADPH + UDP-N-acetyl-3-O-(1-carboxyvinyl)-D-glucosamine -> NADP+ + UDP-N-acetylmuramate | cytosol | 1.3.1.98 | SGB_024__k141_38992_132 | -
UDP-N-acetylmuramoyl-L-alanine synthetase | L-Alanine + ATP + UDP-N-acetylmuramate -> ADP + H+ + Phosphate + UDP-N-acetylmuramoyl-L-alanine | cytosol | 6.3.2.8 | SGB_024__k141_55716_54 | -
UDP-N-acetylmuramoyl-L-alanyl-D-glutamate synthetase | ATP + D-Glutamate + UDP-N-acetylmuramoyl-L-alanine -> ADP + H+ + Phosphate + UDP-N-acetylmuramoyl-L-alanyl-D-glutamate | cytosol | 6.3.2.9 | SGB_024__k141_55716_57 | -
UDP-N-acetylmuramoyl-L-alanyl-D-glutamyl-meso-2,6-diaminopimelate synthetase | Meso-2,6-Diaminoheptanedioate + ATP + UDP-N-acetylmuramoyl-L-alanyl-D-glutamate -> ADP + H+ + Phosphate + UDP-N-acetylmuramoyl-L-alanyl-D-gamma-glutamyl-meso-2,6-diaminopimelate | cytosol | 6.3.2.13 | - | -
UTP-glucose-1-phosphate uridylyltransferase (irreversible) | D-Glucose 1-phosphate + H+ + UTP -> Diphosphate + UDPglucose | cytosol | 2.7.7.64, 2.7.7.9 | SGB_024__k141_41027_100 | -
Glutamine-fructose-6-phosphate transaminase | D-Fructose 6-phosphate + L-Glutamine -> D-Glucosamine 6-phosphate + L-Glutamate | cytosol | 2.6.1.16 | SGB_024__k141_24255_32 | -
Phosphoglucosamine mutase | D-Glucosamine 1-phosphate <-> D-Glucosamine 6-phosphate | cytosol | 5.4.2.10 | SGB_024__k141_55716_6 | -
Glutamate racemase | D-Glutamate <-> L-Glutamate | cytosol | 5.1.1.3 | SGB_024__k141_38992_93 | -
Undecaprenyl-diphosphatase | H2O + Undecaprenyl diphosphate -> H+ + Phosphate + Undecaprenyl phosphate | cytosol | - | SGB_024__k141_41027_131 | -
Undecaprenyl-diphosphatase (periplasm) | H2O + Undecaprenyl diphosphate -> H+ + Phosphate + Undecaprenyl phosphate | extracellular space | - | SGB_024__k141_41027_131 | -
Acyl-[acyl-carrier-protein] synthetase  (n-C14:1) | Acyl carrier protein + ATP + Tetradecenoate (n-C14:1) -> AMP + Diphosphate + Cis-tetradec-7-enoyl-[acyl-carrier protein] (n-C14:1) | cytosol | 6.2.1.20 | SGB_024__k141_24255_4 | -
Acyl-[acyl-carrier-protein] synthetase  (n-C16:1) | Acyl carrier protein + ATP + Hexadecenoate (n-C16:1) -> AMP + Cis-hexadec-9-enoyl-[acyl-carrier protein] (n-C16:1) + Diphosphate | cytosol | - | SGB_024__k141_24255_4 | -
Acyl-[acyl-carrier-protein] synthetase  (n-C8:0) | Acyl carrier protein + ATP + Octanoate (n-C8:0) -> AMP + Octanoyl-ACP (n-C8:0ACP) + Diphosphate | cytosol | 6.2.1. | SGB_024__k141_24255_4 | -
Fatty-acyl-ACP hydrolase | H2O + Octanoyl-ACP (n-C8:0ACP) -> Acyl carrier protein + H+ + Octanoate (n-C8:0) | cytosol | 3.1.2.21 | SGB_024__k141_54566_63 | -
GDP-mannose mannosyl hydrolase | GDP-D-mannose + H2O -> GDP + H+ + D-Mannose | cytosol | - | - | -
GDP-mannose phyrophosphatase | GDP-D-mannose + H2O -> GMP + 2 H+ + D-Mannose 1-phosphate | cytosol | 3.6.1.-, 3.6.1.21 | - | -
Mannose-1-phosphate guanylyltransferase (GDP) | GDP + H+ + D-Mannose 1-phosphate -> GDP-D-mannose + Phosphate | cytosol | 2.7.7.22 | SGB_024__k141_31494_32 | -

Genes: SGB_024__k141_24255_4, SGB_024__k141_55716_82, SGB_024__k141_8671_19, SGB_024__k141_54566_63, SGB_024__k141_38992_60, SGB_024__k141_41027_100, SGB_024__k141_24255_32, SGB_024__k141_38992_93, SGB_024__k141_31494_32, SGB_024__k141_55716_6, SGB_024__k141_48847_11, SGB_024__k141_55716_57, SGB_024__k141_55716_54, SGB_024__k141_38992_132, SGB_024__k141_41027_131